Path2Models BMID000000141326: Selenocompound metabolism
Organism: Streptococcus pneumoniae (strain ATCC 700669 / Spain 23F-1)
9 reactions and 11 genes.
The model assigns no subsystems; reactions are grouped by the KEGG pathway of their KEGG reaction, so a group may be only a fragment of its pathway. Arrows are two-way because the pipeline did not curate directions.

1. Hydrogen selenide:NADP+ oxidoreductase (MNXR15372_i), EC 1.8.1.2, 1.8.1.9
   2 H(+) + 3 H2O + 3 NADP(+) + hydrogen selenide <=> 5 H(+) + selenous acid + 3 NADPH  (intracellular)
   Genes: SPN23F_14220 or SPN23F_15280

2. Selenomethionine:tRNAMet ligase (AMP-forming) (MNXR59708_i), EC 6.1.1.10
   diphosphate(3-) + AMP + Sem-tRNA(Met) <=> L-selenomethionine + ATP + tRNA(Met)  (intracellular)
   Genes: SPN23F_07140

3. 5-methyltetrahydropteroyltri-L-glutamate:L-selenohomocysteine Se-methyltransferase (MNXR61122_i), EC 2.1.1.13, 2.1.1.14
   5 H(+) + L-selenomethionine + tetrahydropteroyltri-L-glutamate(4-) <=> 5 H(+) + selenohomocysteine + 5-methyltetrahydropteroyltri-L-glutamate(4-)  (intracellular)
   Genes: SPN23F_05290 or MetaCyc_GJFJ_524_MONOMER

4. Selenocystathionine L-homocysteine-lyase (deaminating) (MNXR15847_i), EC 4.4.1.8
   2 H(+) + NH4(+) + pyruvate + selenohomocysteine <=> 2 H(+) + L-selenocystathionine + H2O  (intracellular)
   Genes: SPN23F_14880 or MetaCyc_GJFJ_1427_MONOMER

5. O-phosphorylhomoserine:selenocysteine Se-(3-amino-3-carboxypropyl)transferase (MNXR15849_i), EC 2.5.1.-, 2.5.1.48
   H(+) + O-phosphonato-L-homoserine(2-) + L-selenocysteine zwitterion <=> H(+) + L-selenocystathionine + phosphate  (intracellular)
   Genes: SPN23F_14890

6. O4-succinyl-L-homoserine:L-selenocysteine Se-(3-amino-3-carboxypropyl)transferase (MNXR11613_i), EC 2.5.1.48
   H(+) + L-selenocystathionine + succinate(2-) <=> L-selenocysteine zwitterion + O-succinyl-L-homoserinate(1-)  (intracellular)
   Genes: SPN23F_14890

7. L-selenocysteine selenide-lyase (L-alanine-forming) (MNXR57189_i), EC 4.4.1.16
   H(+) + L-alanine zwitterion + an oxidized electron acceptor + hydrogen selenide <=> AH2 + L-selenocysteine zwitterion  (intracellular)
   Genes: SPN23F_07920 or MetaCyc_GJFJ_780_MONOMER or MetaCyc_GJFJ_992_MONOMER

8. Se-methyl-L-selenocysteine methaneselenol-lyase (deaminating; pyruvate-forming) (MNXR61123_i), EC 4.4.1.16
   H2O + Se-methyl-L-selenocysteine zwitterion <=> NH4(+) + pyruvate + methylselenol  (intracellular)
   Genes: SPN23F_07920

9. methaneselenol:NADP+ oxidoreductase (MNXR61128_i), EC 1.8.1.9
   2 H2O + 2 NADP(+) + methylselenol <=> 2 H(+) + Methylselenic acid + 2 NADPH  (intracellular)
   Genes: SPN23F_14220 or SPN23F_15280

Genes: SPN23F_14220, SPN23F_15280, SPN23F_07140, SPN23F_14890, SPN23F_07920, MetaCyc_GJFJ_780_MONOMER, MetaCyc_GJFJ_992_MONOMER, SPN23F_14880, MetaCyc_GJFJ_1427_MONOMER, SPN23F_05290, MetaCyc_GJFJ_524_MONOMER